Path2Models BMID000000141518: Fatty acid biosynthesis
Organism: Paenibacillus mucilaginosus (strain KNP414)
45 reactions and 24 genes.
The model assigns no subsystems; reactions are grouped by the KEGG pathway of their KEGG reaction, so a group may be only a fragment of its pathway. Arrows are two-way because the pipeline did not curate directions.

- Oleoyl-[acyl-carrier protein] + 2 H2O + an oxidized electron acceptor ⇌ Octadecanoyl-[acyl-carrier protein] + AH2 + dioxygen in the intracellular. Acyl-[acyl-carrier-protein],hydrogen-donor:oxygen oxidoreductase (EC 1.14.19.2), encoded by KNP414_00297.
- H(+) + NADH(2-) + (2E)-Octadecenoyl-[acp] ⇌ Octadecanoyl-[acyl-carrier protein] + NAD(+) in the intracellular. R07765 (EC 1.3.1.93), encoded by KNP414_00551.
- H(+) + NADH(2-) + trans-Hexadec-2-enoyl-[acp] ⇌ NAD(+) + palmitoyl-[acyl-carrier protein] in the intracellular. Hexadecanoyl-[acyl-carrier protein]:malonyl-CoA C-acyltransferase(decarboxylating, oxoacyl- and enoyl-reducing) (EC 1.3.1.9, 2.3.1.86), encoded by KNP414_00551.
- CO(2) + 3-Oxostearoyl-[acp] + holo-[acyl-carrier protein] ⇌ carboxyacetyl-[acyl-carrier protein] + palmitoyl-[acyl-carrier protein] in the intracellular. R07762 (EC 2.3.1.179, 2.3.1.199, 2.3.1.41), encoded by KNP414_04478 or KNP414_05157 or KNP414_05857.
- 2 H2O + an oxidized electron acceptor + Hexadecenoyl-[acyl-carrier protein] ⇌ AH2 + dioxygen + palmitoyl-[acyl-carrier protein] in the intracellular. R08161 (EC 1.14.19.2), encoded by KNP414_00297.
- H(+) + trans-Hexadec-2-enoyl-[acp] + NADPH ⇌ NADP(+) + palmitoyl-[acyl-carrier protein] in the intracellular. Hexadecanoyl-[acyl-carrier protein:malonyl-CoA C-acyltransferase(decarboxylating, oxoacyl- and enoyl-reducing and thioester-hydrolysing) (EC 1.3.1.10, 2.3.1.85), encoded by KNP414_00551.
- H(+) + 3-Oxostearoyl-[acp] + NADPH ⇌ 3-Hydroxyoctadecanoyl-[acp] + NADP(+) in the intracellular. R07763 (EC 1.1.1.100), encoded by KNP414_01358 or KNP414_01928 or KNP414_03731 or KNP414_04480 or KNP414_04772 or KNP414_05748 or KNP414_05859 or KNP414_06264 or KNP414_07887.
- H2O + (2E)-Octadecenoyl-[acp] ⇌ 3-Hydroxyoctadecanoyl-[acp] in the intracellular. R07764 (EC 4.2.1.134), encoded by KNP414_00080.
- H(+) + 3-oxopalmitoyl-[acyl-carrier protein] + NADPH ⇌ (3R)-3-Hydroxypalmitoyl-[acyl-carrier protein] + NADP(+) in the intracellular. (3R)-3-Hydroxypalmitoyl-[acyl-carrier-protein]:NADP+ oxidoreductase (EC 1.1.1.100, 2.3.1.85, 2.3.1.86), encoded by KNP414_01358 or KNP414_01928 or KNP414_03731 or KNP414_04480 or KNP414_04772 or KNP414_05748 or KNP414_05859 or KNP414_06264 or KNP414_07887.
- H2O + trans-Hexadec-2-enoyl-[acp] ⇌ (3R)-3-Hydroxypalmitoyl-[acyl-carrier protein] in the intracellular. (3R)-3-Hydroxypalmitoyl-[acyl-carrier-protein] hydro-lyase (EC 2.3.1.85, 2.3.1.86, 4.2.1.59, 4.2.1.61), encoded by KNP414_00080.
- H(+) + 3-Oxotetradecanoyl-[acp] + NADPH ⇌ (3R)-3-Hydroxytetradecanoyl-[acyl-carrier protein] + NADP(+) in the intracellular. (3R)-3-Hydroxytetradecanoyl-[acyl-carrier-protein]:NADP+ oxidoreductase (EC 1.1.1.100, 2.3.1.85, 2.3.1.86), encoded by KNP414_01358 or KNP414_01928 or KNP414_03731 or KNP414_04480 or KNP414_04772 or KNP414_05748 or KNP414_05859 or KNP414_06264 or KNP414_07887.
- H2O + trans-Tetradec-2-enoyl-[acp] ⇌ (3R)-3-Hydroxytetradecanoyl-[acyl-carrier protein] in the intracellular. (3R)-3-Hydroxypalmitoyl-[acyl-carrier-protein] hydro-lyase (EC 2.3.1.85, 2.3.1.86, 4.2.1.59, 4.2.1.61), encoded by KNP414_00080.
- H(+) + 3-Oxododecanoyl-[acp] + NADPH ⇌ (R)-3-Hydroxydodecanoyl-[acp] + NADP(+) in the intracellular. (3R)-3-Hydroxydodecanoyl-[acyl-carrier-protein]:NADP+ oxidoreductase (EC 1.1.1.100, 2.3.1.85, 2.3.1.86), encoded by KNP414_01358 or KNP414_01928 or KNP414_03731 or KNP414_04480 or KNP414_04772 or KNP414_05748 or KNP414_05859 or KNP414_06264 or KNP414_07887.
- H2O + trans-Dodec-2-enoyl-[acp] ⇌ (R)-3-Hydroxydodecanoyl-[acp] in the intracellular. (3R)-3-Hydroxybutanoyl-[acyl-carrier-protein] hydro-lyase (EC 2.3.1.85, 2.3.1.86, 4.2.1.58, 4.2.1.59, 4.2.1.60, 4.2.1.61), encoded by KNP414_00080.
- H(+) + 3-Oxodecanoyl-[acp] + NADPH ⇌ (3R)-3-Hydroxydecanoyl-[acyl-carrier protein] + NADP(+) in the intracellular. (3R)-3-Hydroxydecanoyl-[acyl-carrier-protein]:NADP+ oxidoreductase (EC 1.1.1.100, 2.3.1.85, 2.3.1.86), encoded by KNP414_01358 or KNP414_01928 or KNP414_03731 or KNP414_04480 or KNP414_04772 or KNP414_05748 or KNP414_05859 or KNP414_06264 or KNP414_07887.
- H2O + trans-Dec-2-enoyl-[acp] ⇌ (3R)-3-Hydroxydecanoyl-[acyl-carrier protein] in the intracellular. (3R)-3-Hydroxybutanoyl-[acyl-carrier-protein] hydro-lyase (EC 2.3.1.85, 2.3.1.86, 4.2.1.58, 4.2.1.59, 4.2.1.60, 4.2.1.61), encoded by KNP414_00080.
- H(+) + 3-Oxooctanoyl-[acp] + NADPH ⇌ (3R)-3-Hydroxyoctanoyl-[acyl-carrier protein] + NADP(+) in the intracellular. (3R)-3-Hydroxyoctanoyl-[acyl-carrier-protein]:NADP+ oxidoreductase (EC 1.1.1.100, 2.3.1.85, 2.3.1.86), encoded by KNP414_01358 or KNP414_01928 or KNP414_03731 or KNP414_04480 or KNP414_04772 or KNP414_05748 or KNP414_05859 or KNP414_06264 or KNP414_07887.
- H2O + trans-Oct-2-enoyl-[acp] ⇌ (3R)-3-Hydroxyoctanoyl-[acyl-carrier protein] in the intracellular. (3R)-3-Hydroxybutanoyl-[acyl-carrier-protein] hydro-lyase (EC 2.3.1.85, 2.3.1.86, 4.2.1.58, 4.2.1.59, 4.2.1.61), encoded by KNP414_00080.
- H(+) + 3-Oxohexanoyl-[acp] + NADPH ⇌ (R)-3-Hydroxyhexanoyl-[acp] + NADP(+) in the intracellular. (3R)-3-Hydroxyhexanoyl-[acyl-carrier-protein]:NADP+ oxidoreductase (EC 1.1.1.100, 2.3.1.85, 2.3.1.86), encoded by KNP414_01358 or KNP414_01928 or KNP414_03731 or KNP414_04480 or KNP414_04772 or KNP414_05748 or KNP414_05859 or KNP414_06264 or KNP414_07887.
- H2O + trans-Hex-2-enoyl-[acp] ⇌ (R)-3-Hydroxyhexanoyl-[acp] in the intracellular. (3R)-3-Hydroxybutanoyl-[acyl-carrier-protein] hydro-lyase (EC 2.3.1.85, 2.3.1.86, 4.2.1.58, 4.2.1.59), encoded by KNP414_00080.
- H(+) + acetoacetyl-[acyl-carrier protein] + NADPH ⇌ NADP(+) + (3R)-3-Hydroxybutanoyl-[acyl-carrier protein] in the intracellular. (3R)-3-Hydroxybutanoyl-[acyl-carrier protein]:NADP+ oxidoreductase (EC 1.1.1.100, 2.3.1.85, 2.3.1.86), encoded by KNP414_01358 or KNP414_01928 or KNP414_03731 or KNP414_04480 or KNP414_04772 or KNP414_05748 or KNP414_05859 or KNP414_06264 or KNP414_07887.
- H2O + But-2-enoyl-[acyl-carrier protein] ⇌ (3R)-3-Hydroxybutanoyl-[acyl-carrier protein] in the intracellular. (3R)-3-Hydroxybutanoyl-[acyl-carrier-protein] hydro-lyase (EC 4.2.1.58, 4.2.1.59), encoded by KNP414_00080.
- H(+) + trans-Tetradec-2-enoyl-[acp] + NADPH ⇌ NADP(+) + myristoyl-[acyl-carrier protein] in the intracellular. Tetradecanoyl-[acyl-carrier protein]:malonyl-CoA C-acyltransferase(decarboxylating, oxoacyl- and enoyl-reducing and thioester-hydrolysing) (EC 1.3.1.10, 2.3.1.85), encoded by KNP414_00551.
- CO(2) + 3-oxopalmitoyl-[acyl-carrier protein] + holo-[acyl-carrier protein] ⇌ carboxyacetyl-[acyl-carrier protein] + myristoyl-[acyl-carrier protein] in the intracellular. Tetradecanoyl-[acyl-carrier protein]:malonyl-[acyl-carrier-protein] C-acyltransferase (decarboxylating) (EC 2.3.1.179, 2.3.1.180, 2.3.1.41, 2.3.1.85, 2.3.1.86), encoded by KNP414_04478 or KNP414_05157 or KNP414_05857.
- acetyl-[acyl-carrier protein] + carboxyacetyl-[acyl-carrier protein] ⇌ acetoacetyl-[acyl-carrier protein] + CO(2) + holo-[acyl-carrier protein] in the intracellular. Acyl-[acyl-carrier-protein]:malonyl-[acyl-carrier-protein] C-acyltransferase (decarboxylating) (EC 2.3.1.179, 2.3.1.180, 2.3.1.41, 2.3.1.85, 2.3.1.86), encoded by KNP414_05861 or KNP414_06526 or KNP414_04478 or KNP414_05157 or KNP414_05857.
- CoA + acetyl-[acyl-carrier protein] ⇌ acetyl-CoA(4-) + holo-[acyl-carrier protein] in the intracellular. acetyl-CoA:[acyl-carrier-protein] S-acetyltransferase (EC 2.3.1.179, 2.3.1.180, 2.3.1.38, 2.3.1.41, 2.3.1.85, 2.3.1.86), encoded by KNP414_05861 or KNP414_06526.
- CO(2) + 3-Oxotetradecanoyl-[acp] + holo-[acyl-carrier protein] ⇌ carboxyacetyl-[acyl-carrier protein] + a dodecanoyl-[acp] in the intracellular. dodecanoyl-[acyl-carrier-protein]:malonyl-[acyl-carrier-protein] C-acyltransferase (decarboxylating) (EC 2.3.1.179, 2.3.1.180, 2.3.1.41, 2.3.1.85, 2.3.1.86), encoded by KNP414_04478 or KNP414_05157 or KNP414_05857.
- H(+) + NADH(2-) + trans-Dodec-2-enoyl-[acp] ⇌ a dodecanoyl-[acp] + NAD(+) in the intracellular. Dodecanoyl-[acyl-carrier protein]:malonyl-CoA C-acyltransferase(decarboxylating, oxoacyl- and enoyl-reducing) (EC 1.3.1.9, 2.3.1.86), encoded by KNP414_00551.
- H(+) + trans-Dodec-2-enoyl-[acp] + NADPH ⇌ NADP(+) + a dodecanoyl-[acp] in the intracellular. Dodecanoyl-[acyl-carrier protein]: malonyl-CoA C-acyltransferase(decarboxylating, oxoacyl- and enoyl-reducing and thioester-hydrolysing) (EC 1.3.1.10, 2.3.1.85), encoded by KNP414_00551.
- H(+) + trans-Dec-2-enoyl-[acp] + NADPH ⇌ decanoyl-[acyl-carrier protein] + NADP(+) in the intracellular. Decanoyl-[acyl-carrier protein]:malonyl-CoA C-acyltransferase(decarboxylating, oxoacyl- and enoyl-reducing and thioester-hydrolysing) (EC 1.3.1.10, 2.3.1.85), encoded by KNP414_00551.
- CO(2) + 3-Oxododecanoyl-[acp] + holo-[acyl-carrier protein] ⇌ decanoyl-[acyl-carrier protein] + carboxyacetyl-[acyl-carrier protein] in the intracellular. Decanoyl-[acyl-carrier protein]:malonyl-[acyl-carrier-protein] C-acyltransferase (decarboxylating) (EC 2.3.1.179, 2.3.1.180, 2.3.1.41, 2.3.1.85, 2.3.1.86), encoded by KNP414_04478 or KNP414_05157 or KNP414_05857.
- H(+) + NADH(2-) + trans-Dec-2-enoyl-[acp] ⇌ decanoyl-[acyl-carrier protein] + NAD(+) in the intracellular. Decanoyl-[acyl-carrier protein]:malonyl-CoA C-acyltransferase(decarboxylating, oxoacyl- and enoyl-reducing) (EC 1.3.1.9, 2.3.1.86), encoded by KNP414_00551.
- H(+) + NADH(2-) + trans-Tetradec-2-enoyl-[acp] ⇌ myristoyl-[acyl-carrier protein] + NAD(+) in the intracellular. Tetradecanoyl-[acyl-carrier protein]:malonyl-CoA C-acyltransferase(decarboxylating, oxoacyl- and enoyl-reducing) (EC 1.3.1.9, 2.3.1.86), encoded by KNP414_00551.
- H(+) + NADH(2-) + trans-Oct-2-enoyl-[acp] ⇌ NAD(+) + octanoyl-[acyl-carrier protein] in the intracellular. Octanoyl-[acyl-carrier protein]:malonyl-CoA C-acyltransferase(decarboxylating, oxoacyl- and enoyl-reducing) (EC 1.3.1.9, 2.3.1.86), encoded by KNP414_00551.
- H(+) + NADH(2-) + trans-Hex-2-enoyl-[acp] ⇌ Hexanoyl-[acp] + NAD(+) in the intracellular. Hexanoyl-[acyl-carrier protein]:malonyl-CoA C-acyltransferase(decarboxylating, oxoacyl- and enoyl-reducing) (EC 1.3.1.9, 2.3.1.86), encoded by KNP414_00551.
- CO(2) + 3-Oxooctanoyl-[acp] + holo-[acyl-carrier protein] ⇌ carboxyacetyl-[acyl-carrier protein] + Hexanoyl-[acp] in the intracellular. hexanoyl-[acyl-carrier protein]:malonyl-[acyl-carrier-protein] C-acyltransferase (decarboxylating) (EC 2.3.1.179, 2.3.1.180, 2.3.1.41, 2.3.1.85, 2.3.1.86), encoded by KNP414_04478 or KNP414_05157 or KNP414_05857.
- H(+) + trans-Hex-2-enoyl-[acp] + NADPH ⇌ Hexanoyl-[acp] + NADP(+) in the intracellular. Hexanoyl-[acyl-carrier protein]:oxoacyl- and enoyl-reducing and thioester-hydrolysing) (EC 1.3.1.10, 2.3.1.85), encoded by KNP414_00551.
- H(+) + trans-Oct-2-enoyl-[acp] + NADPH ⇌ NADP(+) + octanoyl-[acyl-carrier protein] in the intracellular. Octanoyl-[acyl-carrier protein]:malonyl-CoA C-acyltransferase(decarboxylating, oxoacyl- and enoyl-reducing and thioester-hydrolysing) (EC 1.3.1.10, 2.3.1.85), encoded by KNP414_00551.
- H(+) + But-2-enoyl-[acyl-carrier protein] + NADPH ⇌ Butyryl-[acp] + NADP(+) in the intracellular. Butyryl-[acyl-carrier protein]:malonyl-CoA C-acyltransferase(decarboxylating, oxoacyl- and enoyl-reducing and thioester-hydrolysing) (EC 1.3.1.10), encoded by KNP414_00551.
- CO(2) + 3-Oxohexanoyl-[acp] + holo-[acyl-carrier protein] ⇌ carboxyacetyl-[acyl-carrier protein] + Butyryl-[acp] in the intracellular. butyryl-[acyl-carrier protein]:malonyl-[acyl-carrier-protein] C-acyltransferase (decarboxylating) (EC 2.3.1.179, 2.3.1.180, 2.3.1.41, 2.3.1.85, 2.3.1.86), encoded by KNP414_04478 or KNP414_05157 or KNP414_05857.
- H(+) + NADH(2-) + But-2-enoyl-[acyl-carrier protein] ⇌ Butyryl-[acp] + NAD(+) in the intracellular. Butyryl-[acyl-carrier protein]:malonyl-CoA C-acyltransferase(decarboxylating, oxoacyl- and enoyl-reducing) (EC 1.3.1.9, 2.3.1.86), encoded by KNP414_00551.
- CO(2) + 3-Oxodecanoyl-[acp] + holo-[acyl-carrier protein] ⇌ carboxyacetyl-[acyl-carrier protein] + octanoyl-[acyl-carrier protein] in the intracellular. Octanoyl-[acyl-carrier protein]:malonyl-[acyl-carrier-protein] C-acyltransferase (decarboxylating) (EC 2.3.1.179, 2.3.1.180, 2.3.1.41, 2.3.1.85, 2.3.1.86), encoded by KNP414_04478 or KNP414_05157 or KNP414_05857.
- CoA + carboxyacetyl-[acyl-carrier protein] ⇌ malonyl-CoA(5-) + holo-[acyl-carrier protein] in the intracellular. Malonyl-CoA:[acyl-carrier-protein] S-malonyltransferase (EC 2.3.1.0, 2.3.1.39, 2.3.1.85, 2.3.1.86), encoded by KNP414_05860.
- H(+) + malonyl-CoA(5-) + ADP + phosphate ⇌ acetyl-CoA(4-) + ATP + bicarbonate in the intracellular. Acetyl-CoA:carbon-dioxide ligase (ADP-forming) (EC 6.4.1.2), encoded by KNP414_01275 or KNP414_01276 or KNP414_02671 or KNP414_02672.
- diphosphate(3-) + AMP + palmitoyl-CoA ⇌ palmitate + CoA + ATP in the intracellular. Palmitate:CoA ligase (AMP-forming) (EC 6.2.1.12, 6.2.1.3), encoded by KNP414_06054 or KNP414_06333.

Genes: KNP414_00297, KNP414_00551, KNP414_00080, KNP414_04478, KNP414_05157, KNP414_05857, KNP414_01358, KNP414_01928, KNP414_03731, KNP414_04480, KNP414_04772, KNP414_05748, KNP414_05859, KNP414_06264, KNP414_07887, KNP414_05861, KNP414_06526, KNP414_05860, KNP414_06054, KNP414_06333, KNP414_01275, KNP414_01276, KNP414_02671, KNP414_02672